# 1-Acyl-sn-glycero-3-phosphoglycerol (N-C16:1) metabolism (SMP0681577)

Organism: Shigella flexneri
Category: Metabolite Pathway / Metabolic
Propagated by homology from SMP0653504

## Summary
The metabolism of 1-Acyl-sn-glycero-3-phosphoethanolamine compounds represents a tightly coordinated sequence of biosynthetic and degradative processes that connect lipid metabolism with central carbon pathways such as glycolysis. The pathway typically begins with the formation of glycerol 3-phosphate, generated through the NADPH-dependent reduction of dihydroxyacetone phosphate (DHAP) by glycerol-3-phosphate dehydrogenase, linking the lipid pathway to glycolytic intermediates. This glycerol 3-phosphate then serves as a foundational scaffold for phospholipid biosynthesis. In the first acylation step, glycerol-3-phosphate acyltransferase transfers an acyl group from a corresponding acyl-CoA (such as lauroyl-, myristoyl-, or palmitoyl-CoA) to the sn-1 position, producing a lysophosphatidic acid (LysoPA) species. A second acyl chain, typically unsaturated, is added at the sn-2 position by 1-acylglycerol-3-phosphate O-acyltransferase, forming a fully acylated phosphatidic acid (PA). This PA is then activated by CDP-diglyceride synthetase using cytidine triphosphate (CTP) to yield CDP-diacylglycerol (CDP-DG), a key intermediate in the biosynthesis of phospholipids. Through the action of phosphatidylserine synthase, L-serine is incorporated to form phosphatidylserine (PS), which is subsequently decarboxylated by phosphatidylserine decarboxylase to produce phosphatidylethanolamine (PE). This PE can then undergo N-acylation of its ethanolamine headgroup, catalyzed by phospholipase A1, which transfers an additional acyl group (often saturated) from an acyl-CoA to form 1-Acyl-sn-glycero-3-phosphoethanolamine (N-acyl-PE). At this point, the N-acyl-PE molecule may function as a membrane-associated signaling or structural lipid. However, it can also be routed back into central metabolism. Glycerophosphoryl diester phosphodiesterase hydrolyzes the compound to yield 1-acyl-sn-glycerol 3-phosphate, ethanolamine, and a proton. The liberated ethanolamine is further catabolized by ethanolamine ammonia-lyase, which converts it into acetaldehyde and ammonia. Acetaldehyde is then oxidized by acetaldehyde dehydrogenase in the presence of NAD⁺ and Coenzyme A to form acetyl-CoA, a core metabolic intermediate that feeds directly into the TCA cycle or glycolysis via the acetyl-CoA.